Clostridium_butyricum_strain_KNU-L09_SEED_model (Waschina/gapseqEval): Glycerolipid metabolism
Organism: Clostridium butyricum
6 reactions and 12 genes.
The model file names no subsystems; reactions are grouped by the subsystem or pathway that their identifiers have in BiGG, VMH, KEGG or MetaCyc, so a group may be only a fragment of its pathway.

- NAD + Glycerol <=> NADH + H+ + Glycerone in the cytosol_0. glycerol NAD plus 2 oxidoreductase (EC 1.1.1.6), encoded by (fig|1492.48.peg.3786 or fig|1492.48.peg.1718 or fig|1492.48.peg.1781 or fig|1492.48.peg.4042) or (fig|1492.48.peg.4042 or fig|1492.48.peg.1781 or fig|1492.48.peg.1718 or fig|1492.48.peg.3786).
- ATP + Glycerone <=> ADP + H+ + Glycerone-phosphate in the cytosol_0. ATP:glycerone phosphotransferase (EC 2.7.1.29), encoded by fig|1492.48.peg.3256.
- ATP + Glycerol <=> ADP + H+ + Glycerol-3-phosphate in the cytosol_0. ATP:glycerol 3-phosphotransferase (EC 2.7.1.30), encoded by fig|1492.48.peg.2523.
- NAD + Glycerol <=> NADH + H+ + D-Glyceraldehyde in the cytosol_0. Glycerol:NAD+ oxidoreductase (EC 1.1.1.-, 1.1.1.1, 1.1.1.21), encoded by fig|1492.48.peg.154 or fig|1492.48.peg.3610.
- H2O + NAD + D-Glyceraldehyde => NADH + 2 H+ + Glycerate in the cytosol_0. D-Glyceraldehyde:NAD+ oxidoreductase (EC 1.2.1.3), encoded by fig|1492.48.peg.3038 or fig|1492.48.peg.2470 or fig|1492.48.peg.1537.
- NAD + 1,3-Propanediol <=> NADH + H+ + 3-Hydroxypropanal in the cytosol_0. propane-1,3-diol:NAD+ 1-oxidoreductase (EC 1.1.1.202), encoded by fig|1492.48.peg.3794 or fig|1492.48.peg.3794.

Genes: fig|1492.48.peg.3786, fig|1492.48.peg.1718, fig|1492.48.peg.1781, fig|1492.48.peg.4042, fig|1492.48.peg.2523, fig|1492.48.peg.154, fig|1492.48.peg.3610, fig|1492.48.peg.3794, fig|1492.48.peg.3256, fig|1492.48.peg.3038, fig|1492.48.peg.2470, fig|1492.48.peg.1537